One subsystem of workspaceFinalTests12thSep (franciscozorrilla/Chalmers-iGEM2018), a genome-scale metabolic model of an organism or community that the file does not name: 36 reactions and 56 genes.

1. (S)-lactate:ferricytochrome-c 2-oxidoreductase, EC 1.1.2.3
   (S)-lactate + 2 ferricytochrome c -> 2 ferrocytochrome c + pyruvate  (system)
   Genes: (KQC44278.1 and KQC41721.1) or KQC42934.1
   Note: Reaction included by getModelFromHomology

2. pyruvate carboxylase, EC 6.4.1.1
   ATP + bicarbonate + pyruvate -> ADP + H+ + oxaloacetate + phosphate  (system)
   Genes: KQC43932.1 or KQC45608.1 or KQC45617.1
   Note: Reaction included by getModelFromHomology

3. malate dehydrogenase, EC 1.1.1.37
   (S)-malate + NAD <-> H+ + NADH + oxaloacetate  (system)
   Genes: KQC41252.1 or KQC42707.1 or KQC45029.1
   Note: Reaction included by getModelFromHomology

4. phosphoenolpyruvate carboxykinase, EC 4.1.1.49
   ATP + oxaloacetate -> ADP + CO2 + phosphoenolpyruvate  (system)
   Genes: KQC42537.1
   Note: Reaction included by getModelFromHomology

5. pyruvate kinase, EC 2.7.1.40
   ADP + H+ + phosphoenolpyruvate -> ATP + pyruvate  (system)
   Genes: KQC40835.1 or KQC45720.1
   Note: Reaction included by getModelFromHomology

6. pyruvate dehydrogenase, EC 1.2.4.1, 1.8.1.4, 2.3.1.12
   CoA + NAD + pyruvate -> acetyl-CoA + CO2 + NADH  (system)
   Genes: (KQC45619.1 and KQC44219.1 and KQC40606.1) or (KQC44174.1 and KQC43707.1 and KQC41416.1)
   Note: Reaction included by getModelFromHomology

7. 2-isopropylmalate synthase, EC 2.3.3.13
   3-methyl-2-oxobutanoate + acetyl-CoA + H2O -> 2-isopropylmalate + CoA + H+  (system)
   Genes: KQC41047.1 or KQC41447.1
   Note: Reaction included by getModelFromHomology

8. acetyl-CoA C-acetyltransferase, EC 2.3.1.9
   2 acetyl-CoA -> acetoacetyl-CoA + CoA  (system)
   Genes: KQC40596.1
   Note: Reaction included by getModelFromHomology

9. acetyl-Coa carboxylase, EC 6.3.4.14, 6.4.1.2
   acetyl-CoA + ATP + bicarbonate -> ADP + H+ + malonyl-CoA + phosphate  (system)
   Genes: (KQC45092.1 and KQC41338.1) or KQC41338.1 or KQC41957.1
   Note: Reaction included by getModelFromHomology

10. acetyl-CoA hydrolase, EC 3.1.2.1
   acetyl-CoA + H2O -> acetate + CoA + H+  (system)
   Genes: KQC45405.1
   Note: Reaction included by getModelFromHomology

11. acetyl-CoA synthetase, EC 6.2.1.1
   acetate + ATP + CoA -> acetyl-CoA + AMP + diphosphate  (system)
   Genes: KQC42271.1 or KQC45706.1
   Note: Reaction included by getModelFromHomology

12. homocitrate synthase, EC 2.3.3.14
   2-oxoglutarate + acetyl-CoA + H2O -> CoA + H+ + homocitrate  (system)
   Genes: KQC45082.1 or KQC45128.1
   Note: Reaction included by getModelFromHomology

13. malate synthase, EC 2.3.3.9
   acetyl-CoA + glyoxylate + H2O -> (S)-malate + CoA + H+  (system)
   Genes: KQC41457.1 or KQC43180.1
   Note: Reaction included by getModelFromHomology

14. fumarase, EC 4.2.1.2
   fumarate + H2O <-> (S)-malate  (system)
   Genes: KQC40382.1
   Note: Reaction included by getModelFromHomology

15. malic enzyme (NAD), EC 1.1.1.38
   (S)-malate + NAD -> CO2 + NADH + pyruvate  (system)
   Genes: KQC42659.1
   Note: Reaction included by getModelFromHomology

16. malic enzyme (NADP), EC 1.1.1.38
   (S)-malate + NADP(+) -> CO2 + NADPH + pyruvate  (system)
   Genes: KQC42659.1
   Note: Reaction included by getModelFromHomology

17. succinyl-CoA:acetate CoA transferase, EC 3.1.2.1
   acetate + succinyl-CoA <-> acetyl-CoA + succinate  (system)
   Genes: KQC45405.1
   Note: Reaction included by getModelFromHomology

18. aldehyde dehydrogenase (acetylaldehyde, NAD), EC 1.2.1.5
   acetaldehyde + H2O + NAD -> acetate + 2 H+ + NADH  (system)
   Genes: KQC40567.1 or KQC40810.1 or KQC41919.1 or KQC41920.1 or KQC44387.1
   Note: Reaction included by getModelFromHomology

19. aldehyde dehydrogenase (indole-3-acetaldehyde, NAD), EC 1.2.1.5
   H2O + indol-3-ylacetaldehyde + NAD -> 2 H+ + indole-3-acetate + NADH  (system)
   Genes: KQC40567.1 or KQC40810.1 or KQC41919.1 or KQC41920.1 or KQC44387.1
   Note: Reaction included by getModelFromHomology

20. Aminobutyraldehyde dehydrogenase, EC 1.2.1.5
   4-aminobutanal + H2O + NAD -> gamma-aminobutyrate + 2 H+ + NADH  (system)
   Genes: KQC40567.1 or KQC40810.1 or KQC41919.1 or KQC41920.1 or KQC44387.1
   Note: Reaction included by getModelFromHomology

21. glycine cleavage system, EC 1.4.4.2, 1.8.1.4, 2.1.2.10
   L-glycine + NAD + THF -> 5,10-methylenetetrahydrofolate + ammonium + CO2 + NADH  (system)
   Genes: (KQC45714.1 and KQC44949.1 and KQC40606.1) or (KQC44174.1 and KQC41939.1)
   Note: Reaction included by getModelFromHomology

22. L-lactaldehyde:NADP+ 1-oxidoreductase, EC 1.1.1.-, 1.1.1.21, 1.1.1.265, 1.1.1.283
   H+ + methylglyoxal + NADPH -> (S)-lactaldehyde + NADP(+)  (system)
   Genes: KQC41275.1 or KQC42888.1 or KQC43471.1 or KQC43915.1 or KQC44014.1 or KQC44477.1
   Note: Reaction included by getModelFromHomology

23. aldehyde dehydrogenase (acetaldehyde, NADP), EC 1.2.1.4, 1.2.1.5
   acetaldehyde + H2O + NADP(+) -> acetate + 2 H+ + NADPH  (system)
   Genes: KQC40567.1 or KQC40810.1 or KQC41919.1 or KQC41920.1 or KQC44387.1
   Note: Reaction included by getModelFromHomology

24. aldehyde dehydrogenase (indole-3-acetaldehyde, NADP), EC 1.2.1.4, 1.2.1.5
   H2O + indol-3-ylacetaldehyde + NADP(+) -> 2 H+ + indole-3-acetate + NADPH  (system)
   Genes: KQC40567.1 or KQC40810.1 or KQC41919.1 or KQC41920.1 or KQC44387.1
   Note: Reaction included by getModelFromHomology

25. tetrahydrofolate aminomethyltransferase, EC 1.4.4.2, 1.8.1.4, 2.1.2.10
   5,10-methenyl-THF + H2O -> 5-formyltetrahydrofolic acid + H+  (system)
   Genes: (KQC45714.1 and KQC44949.1 and KQC40606.1) or (KQC44174.1 and KQC41939.1)
   Note: Reaction included by getModelFromHomology

26. (R)-lactate:ferricytochrome-c 2-oxidoreductase, EC 1.1.2.4, 1.1.99.-
   (R)-lactate + 2 ferricytochrome c -> 2 ferrocytochrome c + pyruvate  (system)
   Genes: (KQC44278.1 and KQC41281.1) or (KQC45120.1 and KQC42934.1) or (KQC45124.1 and KQC42934.1) or KQC41281.1 or KQC42934.1 or KQC44249.1 or KQC44278.1 or KQC45124.1
   Note: Reaction included by getModelFromHomology

27. glycine-cleavage complex (lipoamide), EC 1.4.4.2, 1.8.1.4, 2.1.2.10
   H+ + L-glycine + lipoamide -> CO2 + S(8)-aminomethyldihydrolipoamide  (system)
   Genes: (KQC45714.1 and KQC44949.1 and KQC40606.1) or (KQC44174.1 and KQC41939.1)
   Note: Reaction included by getModelFromHomology

28. glycine-cleavage system (lipoamide), EC 1.4.4.2, 1.8.1.4, 2.1.2.10
   S(8)-aminomethyldihydrolipoamide + THF -> 5,10-methylenetetrahydrofolate + ammonium + dihydrolipoamide  (system)
   Genes: (KQC45714.1 and KQC44949.1 and KQC40606.1) or (KQC44174.1 and KQC41939.1)
   Note: Reaction included by getModelFromHomology

29. glycine-cleavage complex (lipoamide), EC 1.2.4.2, 1.4.4.2, 1.8.1.4, 2.1.2.10, 2.3.1.61
   dihydrolipoamide + NAD -> H+ + lipoamide + NADH  (system)
   Genes: (KQC44174.1 and KQC41939.1) or (KQC44174.1 and KQC43321.1) or (KQC44827.1 and KQC40606.1) or (KQC45714.1 and KQC44949.1 and KQC40606.1)
   Note: Reaction included by getModelFromHomology

30. oxoglutarate dehydrogenase (lipoamide), EC 1.2.4.2, 1.8.1.4, 2.3.1.61
   2-oxoglutarate + H+ + lipoamide -> CO2 + S(8)-succinyldihydrolipoamide  (system)
   Genes: (KQC44827.1 and KQC40606.1) or (KQC44174.1 and KQC43321.1)
   Note: Reaction included by getModelFromHomology

31. oxoglutarate dehydrogenase (dihydrolipoamide S-succinyltransferase), EC 1.2.4.2, 1.8.1.4, 2.3.1.61
   CoA + S(8)-succinyldihydrolipoamide -> dihydrolipoamide + succinyl-CoA  (system)
   Genes: (KQC44827.1 and KQC40606.1) or (KQC44174.1 and KQC43321.1)
   Note: Reaction included by getModelFromHomology

32. glycine-cleavage complex (lipoylprotein), EC 1.4.4.2, 1.8.1.4, 2.1.2.10
   H+ + L-glycine + lipoylprotein -> CO2 + S(8)-aminomethyldihydrolipoylprotein  (system)
   Genes: (KQC45714.1 and KQC44949.1 and KQC40606.1) or (KQC44174.1 and KQC41939.1)
   Note: Reaction included by getModelFromHomology

33. glycine-cleavage complex (lipoylprotein), EC 1.4.4.2, 1.8.1.4, 2.1.2.10
   S(8)-aminomethyldihydrolipoylprotein + THF -> 5,10-methylenetetrahydrofolate + ammonium + dihydrolipoylprotein  (system)
   Genes: (KQC45714.1 and KQC44949.1 and KQC40606.1) or (KQC44174.1 and KQC41939.1)
   Note: Reaction included by getModelFromHomology

34. glycine-cleavage complex (lipoylprotein), EC 1.4.4.2, 1.8.1.4, 2.1.2.10
   dihydrolipoylprotein + NAD -> H+ + lipoylprotein + NADH  (system)
   Genes: (KQC45714.1 and KQC44949.1 and KQC40606.1) or (KQC44174.1 and KQC41939.1)
   Note: Reaction included by getModelFromHomology

35. hydroxyacylglutathione hydrolase, EC 3.1.2.6
   (R)-S-lactoylglutathione + H2O -> (R)-lactate + glutathione + H+  (system)
   Genes: KQC41102.1 or KQC44716.1
   Note: Reaction included by getModelFromHomology

36. lactoylglutathione lyase, EC 4.4.1.5
   glutathione + methylglyoxal -> (R)-S-lactoylglutathione  (system)
   Genes: KQC41765.1
   Note: Reaction included by getModelFromHomology

Genes: KQC44278.1, KQC41281.1, KQC45120.1, KQC42934.1, KQC45124.1, KQC44249.1, KQC41721.1, KQC41047.1, KQC41447.1, KQC40596.1, KQC45092.1, KQC41338.1, KQC41957.1, KQC45405.1, KQC42271.1, KQC45706.1, KQC40567.1, KQC40810.1, KQC41919.1, KQC41920.1, KQC44387.1, KQC40382.1, KQC45714.1, KQC44949.1, KQC40606.1, KQC44174.1, KQC41939.1, KQC43321.1, KQC44827.1, KQC45082.1, KQC45128.1, KQC41102.1, KQC44716.1, KQC41275.1, KQC42888.1, KQC43471.1, KQC43915.1, KQC44014.1, KQC44477.1, KQC41765.1, KQC41252.1, KQC42707.1, KQC45029.1, KQC41457.1, KQC43180.1, KQC42659.1, KQC42537.1, KQC43932.1, KQC45608.1, KQC45617.1, KQC45619.1, KQC44219.1, KQC43707.1, KQC41416.1, KQC40835.1, KQC45720.1

Subsystem: Pyruvate metabolism